One subsystem of Gut microbiome atlas model msp_0331, a genome-scale metabolic model of Oscillibacter sp. KLE 1728 & KLE 1745 & sp. PEA192 / Oscillospiraceae VE202-24 (metagenomic species pangenome msp_0331): 3 reactions.
The model file names no subsystems; reactions are grouped by the subsystem or pathway that their identifiers have in BiGG, VMH, KEGG or MetaCyc, so a group may be only a fragment of its pathway.

1. (2-Aminoethyl)phosphonate:pyruvate aminotransferase, EC 2.6.1.37
   Pyruvate + Ciliatine <=> L-Alanine + Phosphonoacetaldehyde  (cytosol)

2. 2-Phosphonoacetaldehyde phosphonohydrolase, EC 3.11.1.1
   H2O + Phosphonoacetaldehyde => Phosphate + Acetaldehyde  (cytosol)

3. acetyl-CoA:demethylphosphinothricin N-acetyltransferase, EC 2.3.1.-, 2.3.1.183
   Acetyl-CoA + Demethylphosphinothricin <=> CoA + N-Adpt  (cytosol)

Subsystem: Phosphonate and phosphinate metabolism